One subsystem of SRR9205534.asm1 (Gibbons-Lab/2021_microbiome_course_data), a genome-scale metabolic model of an organism or community that the file does not name: 3 reactions and 2 genes.
The model file names no subsystems; reactions are grouped by the subsystem or pathway that their identifiers have in BiGG, VMH, KEGG or MetaCyc, so a group may be only a fragment of its pathway.

1. Acetate CoA ligase AMP-forming
   Acetate + ATP → Acetyl adenylate + Diphosphate  (cytosol)
   Genes: k141_55_53

2. Acetyl adenylate CoA ligase AMP-forming
   Acetyl adenylate + CoA ⇌ Acetyl-CoA + AMP  (cytosol)
   Genes: k141_55_53

3. Aldose 1-epimerase, EC 5.1.3.3
   Alpha D-glucose ⇌ D-Glucose  (cytosol)
   Genes: k141_49_22

Subsystem: Carbohydrate Metabolism